One subsystem of SRR9220300.asm1 (Gibbons-Lab/2021_microbiome_course_data), a genome-scale metabolic model of an organism or community that the file does not name: 104 reactions and 69 genes.
The model file names no subsystems; reactions are grouped by the subsystem or pathway that their identifiers have in BiGG, VMH, KEGG or MetaCyc, so a group may be only a fragment of its pathway.

- Chorismate + L-Glutamine -> 4-amino-4-deoxychorismate + L-Glutamate in the cytosol. 4-amino-4-deoxychorismate synthase (EC 2.6.1.85), encoded by k141_32_21 or k141_6_15 or (k141_32_21 and k141_6_15).
- 4-amino-4-deoxychorismate -> 4-Aminobenzoate + H+ + Pyruvate in the cytosol. 4-aminobenzoate synthase (EC 4.1.3.38), encoded by k141_32_21.
- 4-Aminobenzoate + 6-hydroxymethyl-dihydropterin pyrophosphate -> Dihydropteroate + Diphosphate in the cytosol. Dihydropteroate synthase (EC 2.5.1.15), encoded by k141_80_3.
- ATP + Dihydropteroate + L-Glutamate -> ADP + 7,8-Dihydrofolate + H+ + Phosphate in the cytosol. Dihydrofolate synthase (EC 6.3.2.12, 6.3.2.17), encoded by k141_54_71.
- 7,8-Dihydrofolate + H+ + NADPH <-> NADP+ + 5,6,7,8-Tetrahydrofolate in the cytosol. Dihydrofolate reductase (EC 1.5.1.3), encoded by k141_22_85 or k141_22_86 or k141_80_3.
- Glyceraldehyde 3-phosphate + H+ + Pyruvate -> CO2 + 1-deoxy-D-xylulose 5-phosphate in the cytosol. 1-deoxy-D-xylulose 5-phosphate synthase (EC 2.2.1.7), encoded by k141_73_139.
- 1-deoxy-D-xylulose 5-phosphate + H+ + NADPH -> 2-C-methyl-D-erythritol 4-phosphate + NADP+ in the cytosol. 1-deoxy-D-xylulose reductoisomerase (EC 1.1.1.267), encoded by k141_15_63.
- 2-C-methyl-D-erythritol 4-phosphate + CTP + H+ -> 4-(cytidine 5'-diphospho)-2-C-methyl-D-erythritol + Diphosphate in the cytosol. 2-C-methyl-D-erythritol 4-phosphate cytidylyltransferase (EC 2.7.7.60), encoded by k141_72_103.
- 4-(cytidine 5'-diphospho)-2-C-methyl-D-erythritol + ATP -> 2-phospho-4-(cytidine 5'-diphospho)-2-C-methyl-D-erythritol + ADP + H+ in the cytosol. 4-(cytidine 5'-diphospho)-2-C-methyl-D-erythritol kinase (EC 2.7.1.148), encoded by k141_76_17.
- 2-phospho-4-(cytidine 5'-diphospho)-2-C-methyl-D-erythritol -> 2-C-methyl-D-erythritol 2,4-cyclodiphosphate + CMP in the cytosol. 2-C-methyl-D-erythritol 2,4-cyclodiphosphate synthase (EC 4.6.1.12), encoded by k141_73_2.
- 2-C-methyl-D-erythritol 2,4-cyclodiphosphate + NADH -> 1-hydroxy-2-methyl-2-(E)-butenyl 4-diphosphate + H2O + NAD+ in the cytosol. 2C-methyl-D-erythritol 2,4 cyclodiphosphate dehydratase, encoded by k141_15_64.
- 1-hydroxy-2-methyl-2-(E)-butenyl 4-diphosphate + H+ + NADH -> Dimethylallyl diphosphate + H2O + NAD+ in the cytosol. 1-hydroxy-2-methyl-2-(E)-butenyl 4-diphosphate reductase (dmpp) (EC 1.17.1.2), encoded by k141_37_7 or k141_54_79.
- Dimethylallyl diphosphate + Isopentenyl diphosphate -> Geranyl diphosphate + Diphosphate in the cytosol. Dimethylallyltranstransferase (EC 2.5.1.1), encoded by k141_9_34.
- Geranyl diphosphate + Isopentenyl diphosphate -> Farnesyl diphosphate + Diphosphate in the cytosol. Geranyltranstransferase (EC 2.5.1.10), encoded by k141_15_67 or k141_9_34.
- Farnesyl diphosphate + 5 Isopentenyl diphosphate -> All-trans-Octaprenyl diphosphate + 5 Diphosphate in the cytosol. Octaprenyl pyrophosphate synthase (EC 2.5.1.90), encoded by k141_9_34.
- 1,4-Dihydroxy-2-naphthoate + All-trans-Octaprenyl diphosphate -> 2-Demethylmenaquinone 8 + CO2 + H+ + Diphosphate in the cytosol. 1,4-dihydroxy-2-naphthoate octaprenyltransferase, encoded by k141_22_74.
- 2-Demethylmenaquinone 8 + S-Adenosyl-L-methionine -> S-Adenosyl-L-homocysteine + H+ + Menaquinone 8 in the cytosol. S-adenosylmethione:2-demethylmenaquinone methyltransferase, no gene assigned.
- L-Aspartate + Menaquinone 8 -> H+ + Iminoaspartate + Menaquinol 8 in the cytosol. L-aspartate oxidase, encoded by k141_54_94.
- Dihydroxyacetone phosphate + Iminoaspartate -> 2 H2O + Phosphate + Quinolinate in the cytosol. Quinolinate synthase (EC 2.5.1.72), encoded by k141_54_93.
- 2 H+ + 5-Phospho-alpha-D-ribose 1-diphosphate + Quinolinate -> CO2 + Nicotinate D-ribonucleotide + Diphosphate in the cytosol. Nicotinate-nucleotide diphosphorylase (carboxylating) (EC 2.4.2.19), encoded by k141_54_95.
- 1,4-Dihydroxy-2-naphthoate + H+ + All-trans-Octaprenyl diphosphate -> 2-Demethylmenaquinol 8 + CO2 + Diphosphate in the cytosol. 1,4-dihydroxy-2-naphthoate octaprenyltransferase (EC 2.5.1.74), encoded by k141_22_74.
- 4-Hydroxybenzoate + All-trans-Octaprenyl diphosphate -> 3-Octaprenyl-4-hydroxybenzoate + Diphosphate in the cytosol. Hydroxybenzoate octaprenyltransferase (EC 2.5.1.39), no gene assigned.
- 3-Octaprenyl-4-hydroxybenzoate + H+ -> 2-Octaprenylphenol + CO2 in the cytosol. Octaprenyl-hydroxybenzoate decarboxylase (EC 4.1.1.98), no gene assigned.
- 2-Octaprenylphenol + 0.5 O2 -> 2-Octaprenyl-6-hydroxyphenol in the cytosol. 2-Octaprenylphenol hydroxylase, encoded by k141_51_103.
- Farnesyl diphosphate + 8 Isopentenyl diphosphate + H+ -> 8 Diphosphate + Undecaprenyl diphosphate in the cytosol. Undecaprenyl diphosphate synthase (EC 2.5.1.31), encoded by k141_15_67.
- 1-hydroxy-2-methyl-2-(E)-butenyl 4-diphosphate + H+ + NADH -> H2O + Isopentenyl diphosphate + NAD+ in the cytosol. 1-hydroxy-2-methyl-2-(E)-butenyl 4-diphosphate reductase (ipdp) (EC 1.17.1.2), encoded by k141_37_7 or k141_54_79.
- ATP + L-Cysteine + 1-deoxy-D-xylulose 5-phosphate + L-Tyrosine -> 4-Hydroxy-benzyl alcohol + 4-Methyl-5-(2-phosphoethyl)-thiazole + L-Alanine + AMP + CO2 + H2O + H+ + Diphosphate in the cytosol. Thiazole phosphate synthesis, encoded by k141_54_96 or k141_73_61 or k141_73_62 or (k141_54_96 and k141_73_61) or (k141_54_96 and k141_73_62) or (k141_73_61 and k141_73_62) or (k141_54_96 and k141_73_61 and k141_73_62).
- 2-Methyl-4-amino-5-hydroxymethylpyrimidine diphosphate + 4-Methyl-5-(2-phosphoethyl)-thiazole + H+ -> Diphosphate + Thiamin monophosphate in the cytosol. Thiamine-phosphate diphosphorylase (EC 2.5.1.3), encoded by k141_15_78 or k141_15_80.
- ATP + Thiamin monophosphate -> ADP + Thiamine diphosphate in the cytosol. Thiamine-phosphate kinase (EC 2.7.4.16), no gene assigned.
- H2O + Thiamine diphosphate -> H+ + Phosphate + Thiamin monophosphate in the cytosol. Thiamin pyrophosphatase (EC 3.6.1.-, 3.6.1.15), encoded by k141_72_144.
- L-Alanine + Pyridoxal 5'-phosphate -> Pyridoxamine 5'-phosphate + Pyruvate in the cytosol. Alanine transaminase, encoded by k141_73_37.
- H2O + Pyridoxamine 5'-phosphate -> Phosphate + Pyridoxamine in the cytosol. Hypothetical enyme (EC 3.1.3.74), no gene assigned.
- ATP + Pyridoxamine -> ADP + H+ + Pyridoxamine 5'-phosphate in the cytosol. Pyridoxamine kinase (EC 2.7.1.35), encoded by k141_57_32.
- ATP + L-Glutamate + TRNA (Glu) -> AMP + L-Glutamyl-tRNA(Glu) + Diphosphate in the cytosol. Glutamyl-tRNA synthetase (EC 6.1.1.17, 6.1.1.24), encoded by k141_51_71.
- L-Glutamyl-tRNA(Glu) + H+ + NADPH -> L-Glutamate 1-semialdehyde + NADP+ + TRNA (Glu) in the cytosol. Glutamyl-tRNA reductase (EC 1.2.1.70), no gene assigned.
- L-Glutamate 1-semialdehyde <-> 5-Amino-4-oxopentanoate in the cytosol. Glutamate-1-semialdehyde aminotransferase (EC 5.4.3.8), encoded by k141_79_16.
- 2 5-Amino-4-oxopentanoate -> 2 H2O + H+ + Porphobilinogen in the cytosol. Porphobilinogen synthase (EC 4.2.1.24), no gene assigned.
- Glyceraldehyde 3-phosphate + L-Glutamine + D-Ribulose 5-phosphate <-> L-Glutamate + 3 H2O + H+ + Phosphate + Pyridoxal 5'-phosphate in the cytosol. Pyridoxal 5-phosphate synthase (EC 4.3.3.6), encoded by k141_73_152 or (k141_73_151 and k141_73_152).
- D-Alanine + Pyridoxal 5'-phosphate -> Pyridoxamine 5'-phosphate + Pyruvate in the cytosol. D-alanine transaminase, encoded by k141_73_37.
- H2O + Pyridoxal 5'-phosphate -> Phosphate + Pyridoxal in the cytosol. Pyridoxal 5-phosphate phosphatase (EC 3.1.3.74), no gene assigned.
- 5-amino-1-(5-phospho-D-ribosyl)imidazole + H2O + NAD+ -> 4-Amino-2-methyl-5-phosphomethylpyrimidine + 2 Formate + 3 H+ + NADH in the cytosol. 4-amino-2-methyl-5-phosphomethylpyrimidine synthetase, encoded by k141_15_80.
- 4-Amino-2-methyl-5-phosphomethylpyrimidine + ATP -> 2-Methyl-4-amino-5-hydroxymethylpyrimidine diphosphate + ADP in the cytosol. Phosphomethylpyrimidine kinase (EC 2.7.4.7), encoded by k141_15_78 or k141_57_32.
- 5-Amino-6-(5'-phosphoribosylamino)uracil + H+ + NADPH -> 5-Amino-6-(5'-phosphoribitylamino)uracil + NADP+ in the cytosol. 5-amino-6-(5-phosphoribosylamino)uracil reductase (EC 1.1.1.193), encoded by k141_14_6.
- 5-Amino-6-(5'-phosphoribitylamino)uracil + H2O -> 4-(1-D-Ribitylamino)-5-aminouracil + Phosphate in the cytosol. Pyrimidine phosphatase (EC 3.1.3.-, 3.1.3.104), no gene assigned.
- 4-(1-D-Ribitylamino)-5-aminouracil + 3,4-dihydroxy-2-butanone 4-phosphate -> 6,7-Dimethyl-8-(1-D-ribityl)lumazine + 2 H2O + Phosphate in the cytosol. Riboflavin synthase (EC 2.5.1.78, 2.5.1.9), no gene assigned.
- 2 6,7-Dimethyl-8-(1-D-ribityl)lumazine -> 4-(1-D-Ribitylamino)-5-aminouracil + Riboflavin C17H20N4O6 in the cytosol. Riboflavin synthase (EC 2.5.1.9), no gene assigned.
- ATP + Riboflavin C17H20N4O6 -> ADP + FMN C17H19N4O9P + H+ in the cytosol. Riboflavin kinase (EC 2.7.1.26), encoded by k141_22_41.
- ATP + FMN C17H19N4O9P + H+ -> FAD + Diphosphate in the cytosol. FMN adenylyltransferase (EC 2.7.7.2), encoded by k141_22_41.
- FMN C17H19N4O9P + H+ + NADH -> Reduced FMN + NAD+ in the cytosol. FMN reductase (EC 1.5.1.-, 1.5.1.36, 1.5.1.39, 1.5.1.41, 1.5.1.42), no gene assigned.
- L-Aspartate + Ubiquinone-8 -> H+ + Iminoaspartate + Ubiquinol-8 in the cytosol. L-aspartate oxidase, encoded by k141_54_94.
- L-Aspartate + Fumarate -> H+ + Iminoaspartate + Succinate in the cytosol. L-aspartate oxidase (EC 1.5.99), encoded by k141_54_94.
- L-Aspartate + O2 -> Hydrogen peroxide + H+ + Iminoaspartate in the cytosol. L-aspartate oxidase (EC 1.4.3.16), encoded by k141_54_94.
- D-Ribulose 5-phosphate -> 3,4-dihydroxy-2-butanone 4-phosphate + Formate in the cytosol. 3,4-Dihydroxy-2-butanone-4-phosphate synthase (EC 4.1.99.12), no gene assigned.
- ATP + 1-deoxy-D-xylulose -> ADP + 1-deoxy-D-xylulose 5-phosphate + H+ in the cytosol. 1-Deoxy-D-xylulose kinase (EC 2.7.1), encoded by k141_80_37.
- D-Erythrose 4-phosphate + H2O + NAD+ <-> 4-Phospho-D-erythronate + 2 H+ + NADH in the cytosol. Erythrose 4-phosphate dehydrogenase (EC 1.2.1.72), encoded by k141_54_81.
- 4-Phospho-D-erythronate + NAD+ <-> H+ + NADH + 2-Oxo-3-hydroxy-4-phosphobutanoate in the cytosol. Erythronate 4-phosphate (4per) dehydrogenase (EC 1.1.1.290), encoded by k141_54_22.
- Reduced ferredoxin + H+ + NADP+ -> Oxidized ferredoxin + NADPH in the cytosol. R01195, encoded by k141_67_14.
- ATP + GDP -> AMP + H+ + Guanosine 3',5'-bis(diphosphate) in the cytosol. GDP diphosphokinase (EC 2.7.6.5), encoded by k141_9_20 or k141_9_54.
- H2O + Guanosine 3',5'-bis(diphosphate) -> GDP + Diphosphate in the cytosol. Guanosine-3',5'-bis(diphosphate) 3'-diphosphatase (EC 3.1.7.2), encoded by k141_9_20 or k141_9_54.
- Oxidized glutathione + H+ + NADPH <-> 2 Reduced glutathione + NADP+ in the cytosol. Glutathione oxidoreductase (EC 1.8.1.7), encoded by k141_22_48.
- Reduced glutathione + H2O -> Cys Gly + L-Glutamate in the periplasm. Glutathione hydralase (periplasmic) (EC 3.4.19.13), no gene assigned.
- GTP + H2O -> 2-Amino-4-hydroxy-6-(erythro-1,2,3-trihydroxypropyl)dihydropteridine triphosphate + Formate + H+ in the cytosol. GTP cyclohydrolase I (EC 3.5.4.16), encoded by k141_80_2.
- 2-Amino-4-hydroxy-6-(erythro-1,2,3-trihydroxypropyl)dihydropteridine triphosphate + H2O -> Dihydroneopterin monophosphate + H+ + Diphosphate in the cytosol. Dihydroneopterin triphosphate pyrophosphatase (EC 3.6.1.67), encoded by k141_72_12 or k141_73_160 or k141_75_12.
- Dihydroneopterin monophosphate + H2O -> Dihydroneopterin + Phosphate in the cytosol. Dihydroneopterin monophosphate dephosphorylase (EC 3.6.1.-), encoded by k141_72_12 or k141_73_160 or k141_75_12.
- Dihydroneopterin <-> 6-hydroxymethyl dihydropterin + Glycolaldehyde in the cytosol. Dihydroneopterin aldolase reversible (EC 4.1.2.25), encoded by k141_80_4.
- 6-hydroxymethyl dihydropterin + ATP -> 6-hydroxymethyl-dihydropterin pyrophosphate + AMP + H+ in the cytosol. 6-hydroxymethyl-dihydropterin pyrophosphokinase (EC 2.7.6.3), encoded by k141_80_4.
- ATP + GTP -> AMP + Guanosine 3'-diphosphate 5'-triphosphate + H+ in the cytosol. GTP diphosphokinase (EC 2.7.6.5), encoded by k141_9_20 or k141_9_54.
- Guanosine 3'-diphosphate 5'-triphosphate + H2O -> GTP + Diphosphate in the cytosol. Guanosine 3'-diphosphate 5'-triphosphate 3'-diphosphatase (EC 3.1.7.2), encoded by k141_9_20.
- Guanosine 3'-diphosphate 5'-triphosphate + H2O -> H+ + Phosphate + Guanosine 3',5'-bis(diphosphate) in the cytosol. Guanosine-5'-triphosphate,3'-diphosphate diphosphatase (EC 3.6.1.11, 3.6.1.40), encoded by k141_25_19 or k141_73_24.
- 4-Methyl-5-(2-hydroxyethyl)-thiazole + ATP -> 4-Methyl-5-(2-phosphoethyl)-thiazole + ADP + H+ in the cytosol. Hydroxyethylthiazole kinase (EC 2.7.1.50), encoded by k141_15_81.
- 4-Amino-5-hydroxymethyl-2-methylpyrimidine + ATP -> 4-Amino-2-methyl-5-phosphomethylpyrimidine + ADP + H+ in the cytosol. Hydroxymethylpyrimidine kinase (ATP) (EC 2.7.1.49), encoded by k141_15_78.
- Chorismate <-> Isochorismate in the cytosol. Isochorismate synthase (EC 5.4.4.2), no gene assigned.
- Lipoyl-AMP -> AMP + Lipoate (protein bound) in the cytosol. Lipoyl-adenylate protein ligase, encoded by k141_63_50.
- ATP + L-Threonine -> ADP + H+ + L-Threonine O-3-phosphate in the cytosol. L threonine kinase (EC 2.7.1.177), encoded by k141_27_60 or k141_32_20.
- H2O + NAD+ -> AMP + 2 H+ + NMN in the cytosol. NAD diphosphatase (EC 3.6.1.22, 3.6.1.9), encoded by k141_15_17 or k141_63_55.
- ATP + H+ + NMN -> NAD+ + Diphosphate in the cytosol. Nicotinamide-nucleotide adenylyltransferase (EC 2.7.7.1, 2.7.7.18), encoded by k141_73_34.
- ATP + NAD+ -> ADP + H+ + NADP+ in the cytosol. NAD kinase (EC 2.7.1.23), encoded by k141_73_49.
- H2O + NAD+ -> ADPribose + H+ + Nicotinamide in the cytosol. NAD nucleosidase (EC 3.2.2.5, 3.2.2.6, 3.5.1.-), no gene assigned.
- ATP + Deamino-NAD+ + Ammonium -> AMP + H+ + NAD+ + Diphosphate in the cytosol. NAD synthase (nh3) (EC 6.3.1.5, 6.3.5.1), encoded by k141_57_12.
- ATP + H2O + Nicotinate + 5-Phospho-alpha-D-ribose 1-diphosphate -> ADP + Nicotinate D-ribonucleotide + Phosphate + Diphosphate in the cytosol. Nicotinic acid mononucleotide pyrophosphorylase (EC 6.3.4.21), encoded by k141_72_142.
- Dihydroxyacetone phosphate + L-Glutamine + D-Ribulose 5-phosphate -> L-Glutamate + 3 H2O + H+ + Phosphate + Pyridoxal 5'-phosphate in the cytosol. PDBL_3, encoded by k141_73_151 and k141_73_152.
- Dihydroxyacetone phosphate + L-Glutamine + Alpha-D-Ribose 5-phosphate -> L-Glutamate + 3 H2O + H+ + Phosphate + Pyridoxal 5'-phosphate in the cytosol. PDBL_4, encoded by k141_73_151 and k141_73_152.
- N-((R)-4-Phosphopantothenoyl)-L-cysteine + H+ -> CO2 + Pantetheine 4'-phosphate in the cytosol. Phosphopantothenoylcysteine decarboxylase (EC 4.1.1.36), no gene assigned.
- ATP + H+ + Pantetheine 4'-phosphate -> Dephospho-CoA + Diphosphate in the cytosol. Pantetheine-phosphate adenylyltransferase (EC 2.7.7.3), encoded by k141_72_137.
- ATP + Dephospho-CoA -> ADP + CoA + H+ in the cytosol. Dephospho-CoA kinase (EC 2.7.1.24), encoded by k141_37_8.
- ATP + Pyridoxine -> ADP + H+ + Pyridoxine 5'-phosphate in the cytosol. Pyridoxine kinase (EC 2.7.1.35), encoded by k141_57_32.
- NAD+ + Pyridoxine 5'-phosphate -> H+ + NADH + Pyridoxal 5'-phosphate in the cytosol. Pyridoxine 5'-phosphate oxidase (anaerboic, no gene assigned.
- 2-Succinyl-6-hydroxy-2,4-cyclohexadiene-1-carboxylate -> H2O + O-Succinylbenzoate in the cytosol. O-succinylbenzoate-CoA synthase (EC 4.2.1.113), no gene assigned.
- ATP + CoA + O-Succinylbenzoate -> AMP + Diphosphate + O-Succinylbenzoyl-CoA in the cytosol. O-succinylbenzoate-CoA ligase (EC 6.2.1.26), encoded by k141_57_113.
- O-Succinylbenzoyl-CoA -> CoA + 1,4-Dihydroxy-2-naphthoate in the cytosol. Naphthoate synthase (EC 4.1.3.36), no gene assigned.
- S-Adenosyl-L-methionine + NADPH + L-Tyrosine -> P-Cresol + 5'-Deoxyadenosine + Dehydroglycine + H+ + L-Methionine + NADP+ in the cytosol. Tyrosine lyase (EC 4.1.99.19), encoded by k141_73_62.
- 5'-Deoxyadenosine + H2O -> 5'-deoxyribose + Adenine in the cytosol. 5'-deoxyadenosine nuclosidase, encoded by k141_72_109.
- Hydroxymethylbilane -> H2O + Uroporphyrinogen III in the cytosol. Uroporphyrinogen-III synthase (EC 4.2.1.75), no gene assigned.
- 4 H+ + Uroporphyrinogen III -> 4 CO2 + Coproporphyrinogen III in the cytosol. Uroporphyrinogen decarboxylase (uroporphyrinogen III) (EC 4.1.1.37), no gene assigned.
- Coproporphyrinogen III + 2 H+ + O2 -> 2 CO2 + 2 H2O + Protoporphyrinogen IX in the cytosol. Coproporphyrinogen oxidase (O2 required) (EC 1.3.3.3), encoded by k141_57_124.
- 1.5 O2 + Protoporphyrinogen IX -> 3 H2O + Protoporphyrin in the cytosol. Protoporphyrinogen oxidase (aerobic) (EC 1.3.3.4), no gene assigned.
- Fe2+ + Protoporphyrin -> 2 H+ + Protoheme in the cytosol. Ferrochelatase (EC 4.99.1.1), no gene assigned.
- 2 S-Adenosyl-L-methionine + Coproporphyrinogen III -> 2 CO2 + 2 5'-Deoxyadenosine + 2 L-Methionine + Protoporphyrinogen IX in the cytosol. Oxygen Independent coproporphyrinogen-III oxidase (EC 1.3.98.3, 1.3.99.22), encoded by k141_57_124.
- 3-Methyl-2-oxobutanoate + H2O + 5,10-Methylenetetrahydrofolate -> 2-Dehydropantoate + 5,6,7,8-Tetrahydrofolate in the cytosol. 3-methyl-2-oxobutanoate hydroxymethyltransferase (EC 2.1.2.11), no gene assigned.
- 2-Dehydropantoate + H+ + NADPH -> NADP+ + (R)-Pantoate in the cytosol. 2-dehydropantoate 2-reductase (EC 1.1.1.169), encoded by k141_51_10 or k141_51_9.
- Beta-Alanine + ATP + (R)-Pantoate -> AMP + H+ + (R)-Pantothenate + Diphosphate in the cytosol. Pantothenate synthase (EC 6.3.2.1), encoded by k141_11_22.
- ATP + (R)-Pantothenate -> D-4'-Phosphopantothenate + ADP + H+ in the cytosol. Pantothenate kinase (EC 2.7.1.33), encoded by k141_73_169.
- 4-Hydroxy-L-threonine + ATP -> ADP + H+ + O-Phospho-4-hydroxy-L-threonine in the cytosol. 4-Hydroxy-L-threonine kinase (EC 2.7.1), no gene assigned.
- H2O + O-Phospho-4-hydroxy-L-threonine -> 4-Hydroxy-L-threonine + Phosphate in the cytosol. 4-Hydroxy-L-threonine synthase (EC 4.2.3.1), encoded by k141_73_38.

Genes: k141_73_38, k141_72_109, k141_32_21, k141_6_15, k141_73_37, k141_15_80, k141_14_6, k141_54_94, k141_76_17, k141_57_124, k141_22_85, k141_22_86, k141_80_3, k141_54_71, k141_22_74, k141_80_4, k141_9_34, k141_37_7, k141_54_79, k141_72_12, k141_73_160, k141_75_12, k141_37_8, k141_51_10, k141_51_9, k141_15_63, k141_73_139, k141_80_37, k141_54_81, k141_22_41, k141_67_14, k141_79_16, k141_9_20, k141_9_54, k141_51_71, k141_15_67, k141_22_48, k141_80_2, k141_25_19, k141_73_24, k141_15_81, k141_15_78, k141_63_50, k141_27_60, k141_32_20, k141_15_64, k141_73_2, k141_72_103, k141_15_17, k141_63_55, k141_73_49, k141_57_12, k141_72_142, k141_73_34, k141_54_95, k141_51_103, k141_11_22, k141_73_151, k141_73_152, k141_54_22, k141_57_32, k141_73_169, k141_72_137, k141_54_93, k141_57_113, k141_72_144, k141_54_96, k141_73_61, k141_73_62

Subsystem: Cofactor and Prosthetic Group Biosynthesis